Metabolite Repair in an organism or community that the file does not name
Subsystem of GCF_964247825.1 (pascalaldo/bigg_models_data), a genome-scale metabolic model of an organism or community that the file does not name. It holds 6 reactions and 1 gene.
The model file names no subsystems; reactions are grouped by the subsystem or pathway that their identifiers have in BiGG, VMH, KEGG or MetaCyc, so a group may be only a fragment of its pathway.

1. NADH hydratase (NADHHR)
   H2O + NADH → (R)-NADHX  (cytosol)
   Genes: none (spontaneous)

2. NADHX epimerase (NADHXE)
   Adenosine 5'-(3-{5-[(2S)-5-carbamoyl-2-hydroxy-3,4-dihydropyridin-1-yl]-5-deoxy-?-D-ribofuranosyl} dihydrogen diphosphate) ⇌ (R)-NADHX  (cytosol)
   Genes: CLOINNGCF_964247825_04180

3. NADHX dehydratase (NADHXD)
   ADP + Adenosine 5'-(3-{5-[(2S)-5-carbamoyl-2-hydroxy-3,4-dihydropyridin-1-yl]-5-deoxy-?-D-ribofuranosyl} dihydrogen diphosphate) → AMP + H+ + NADH + Phosphate  (cytosol)
   Genes: CLOINNGCF_964247825_04180

4. NADPH hydratase (NADPHHR)
   H2O + NADPH → (R)-NADPHX  (cytosol)
   Genes: none (spontaneous)

5. NADPHX epimerase (NADPHXE)
   (R)-NADPHX ⇌ (S)-NADPHX  (cytosol)
   Genes: CLOINNGCF_964247825_04180

6. NADPHX dehydratase (NADPHXD)
   ADP + (S)-NADPHX → AMP + H+ + NADPH + Phosphate  (cytosol)
   Genes: CLOINNGCF_964247825_04180